One subsystem of Path2Models BMID000000141954, a genome-scale metabolic model of Salmonella typhimurium (strain 4/74): 2 reactions and 2 genes.
The model assigns no subsystems; reactions are grouped by the KEGG pathway of their KEGG reaction, so a group may be only a fragment of its pathway. Arrows are two-way because the pipeline did not curate directions.

1. trans-2-Methyl-5-isopropylhexa-2,5-dienoyl-CoA hydro-lyase, EC 4.2.1.17
   3-Hydroxy-2,6-dimethyl-5-methylene-heptanoyl-CoA <=> trans-2-Methyl-5-isopropylhexa-2,5-dienoyl-CoA + H2O  (intracellular)
   Genes: STM474_2487 or STM474_4161

2. cis-2-Methyl-5-isopropylhexa-2,5-dienoyl-CoA hydro-lyase, EC 4.2.1.17
   3-Hydroxy-2,6-dimethyl-5-methylene-heptanoyl-CoA <=> cis-2-Methyl-5-isopropylhexa-2,5-dienoyl-CoA + H2O  (intracellular)
   Genes: STM474_2487 or STM474_4161

Subsystem: Limonene and pinene degradation